P2_A11 (Mvgnu/glyclact): Reactions with no subsystem
Organism: an organism or community that the file does not name
22 reactions and 12 genes.

- Decanoyl-CoA (n-C10:0CoA) + NAD+ => Trans-Dec-2-enoyl-CoA + H+ + NADH in the cytosol. Acyl-CoA dehydrogenase (decanoyl-CoA) (EC 1.3.99.3), encoded by BBACCPMK_01556.
- Dodecanoyl-CoA (n-C12:0CoA) + NAD+ => Trans-Dodec-2-enoyl-CoA + H+ + NADH in the cytosol. Acyl-CoA dehydrogenase (dodecanoyl-CoA), encoded by BBACCPMK_01556.
- 3'-Phosphoadenylylselenate + Reduced thioredoxin => 2 H+ + Adenosine 3',5'-bisphosphate + Selenite + Oxidized thioredoxin in the cytosol. Phosphoadenylyl selenate reductase  thioredoxin, encoded by BBACCPMK_01353.
- AMP + H2O => IMP + Ammonia in the cytosol. AMP deaminase, encoded by BBACCPMK_01191.
- Chorismate + Ammonia => Anthranilate + H2O + Pyruvate in the cytosol. Anthranilate synthase (NH3), no gene assigned.
- L-Arginine + H2O => L-Citrulline + H+ + Ammonia in the cytosol. Arginine deiminase, no gene assigned.
- Flavodoxin (oxidized) - obsolete + H+ + NADPH => Flavodoxin (reduced) - obsolete + NADP+ in the cytosol. Flavodoxin reductase (NADPH) (EC 1.19.1.1), encoded by BBACCPMK_01233 or (BBACCPMK_01233 and BBACCPMK_02361).
- Glutaredoxin (oxidized) + 2 Reduced glutathione => Glutaredoxin (reduced) + Oxidized glutathione in the cytosol. Glutaredoxin reductase (EC 1.8.4.2), encoded by BBACCPMK_01273 or BBACCPMK_01868 or BBACCPMK_03586.
- H+ + Bicarbonate <=> Carbonic acid in the cytosol. Carboxylic acid dissociation, spontaneous (no gene).
- Hydrogen peroxide + H+ + NADH => 2 H2O + NAD+ in the cytosol. NADH peroxidase (EC 1.11.1.1), encoded by BBACCPMK_01456 and BBACCPMK_01457.
- H2O + Phosphonate => Hydrogen + Phosphate in the periplasm. Phosphonate hydrogenase (periplasm), encoded by BBACCPMK_00699.
- 4-Methyl-2-oxopentanoate + L-Tyrosine <=> 3-(4-Hydroxyphenyl)pyruvate + L-Leucine in the cytosol. Aromatic amino acid aminotransferase tyrosine, encoded by BBACCPMK_00987.
- (S)-3-Methyl-2-oxopentanoate + L-Tyrosine <=> 3-(4-Hydroxyphenyl)pyruvate + L-Isoleucine in the cytosol. Aromatic amino acid aminotransferase tyrosine, encoded by BBACCPMK_00987.
- Phenylpyruvate + L-Tyrosine <=> 3-(4-Hydroxyphenyl)pyruvate + L-Phenylalanine in the cytosol. Aromatic amino acid aminotransferase tyrosine, encoded by BBACCPMK_00987.
- Indolepyruvate + L-Tyrosine <=> 3-(4-Hydroxyphenyl)pyruvate + L-Tryptophan in the cytosol. Aromatic amino acid aminotransferase tyrosine, encoded by BBACCPMK_00987.
- Indolepyruvate + L-Phenylalanine <=> Phenylpyruvate + L-Tryptophan in the cytosol. Aromatic amino acid aminotransferase phenylalanine, encoded by BBACCPMK_00987.
- 4-Methyl-2-oxopentanoate + L-Phenylalanine <=> L-Leucine + Phenylpyruvate in the cytosol. Aromatic amino acid aminotransferase phenylalanine, encoded by BBACCPMK_00987.
- 4-Methyl-2-oxopentanoate + L-Tryptophan <=> Indolepyruvate + L-Leucine in the cytosol. Aromatic amino acid aminotransferase tryptophan, encoded by BBACCPMK_00987.
- (S)-3-Methyl-2-oxopentanoate + L-Tryptophan <=> L-Isoleucine + Indolepyruvate in the cytosol. Aromatic amino acid aminotransferase tryptophan, encoded by BBACCPMK_00987.
- (S)-3-Methyl-2-oxopentanoate + L-Phenylalanine <=> L-Isoleucine + Phenylpyruvate in the cytosol. Aromatic amino acid aminotransferase phenylalanine, encoded by BBACCPMK_00987.
- 0.000223 10-Formyltetrahydrofolate + 0.513689 L-Alanine + 0.000223 S-Adenosyl-L-methionine + 0.295792 L-Arginine + 0.241055 L-Asparagine + 0.241055 L-Aspartate + 54.1248 ATP + 0.005205 Calcium + 0.005205 Chloride + 0.000576 CoA + 0.0001 Co2+ + 0.133508 CTP + 0.000709 Copper + 0.09158 L-Cysteine + 0.026166 DATP + 0.027017 DCTP + 0.027017 DGTP + 0.026166 DTTP + 0.000223 FAD + 0.006715 Fe2+ + 0.007808 Iron (Fe3+) + 0.26316 L-Glutamine + 0.26316 L-Glutamate + 0.612638 Glycine + 0.215096 GTP + 48.6015 H2O + 0.094738 L-Histidine + 0.290529 L-Isoleucine + 0.195193 Potassium + 0.450531 L-Leucine + 0.343161 L-Lysine + 0.153686 L-Methionine + 0.008675 Magnesium + 0.000223 5,10-Methylenetetrahydrofolate + 0.000691 Manganese + 0.0001 Menaquinol 8 + 0.001831 NAD+ + 0.000447 NADP+ + 0.185265 L-Phenylalanine + 0.221055 L-Proline + 0.000223 Pyridoxal 5'-phosphate + 0.000223 Riboflavin C17H20N4O6 + 0.215792 L-Serine + 0.004338 Sulfate + 0.000223 5,6,7,8-Tetrahydrofolate + 0.000223 Thiamine diphosphate + 0.253687 L-Threonine + 0.056843 L-Tryptophan + 0.137896 L-Tyrosine + 0.1 Undecaprenyl-diphospho-N-acetylmuramoyl-(N-acetylglucosamine)-L-ala-D-glu-meso-2,6-diaminopimeloyl-D-ala-D-ala + 0.144104 UTP + 0.423162 L-Valine + 0.000341 Zinc => 53.95 ADP + 53.95 H+ + 53.9457 Phosphate + 0.773903 Diphosphate in the cytosol. Biomass reaction, no gene assigned.
- O2 + L-Phenylalanine => CO2 + H2O + 2 Phenylacetamide in the cytosol. L-phenylalanine oxidoreductase (decarboxylating), no gene assigned.